Riboflavin metabolism in Limosilactobacillus reuteri
Subsystem of Lactobacillus reuteri strain 121 (Tjmoutinho/Lactobacillus), a genome-scale metabolic model of Limosilactobacillus reuteri. It holds 8 reactions and 6 genes.
The model file names no subsystems; reactions are grouped by the subsystem or pathway that their identifiers have in BiGG, VMH, KEGG or MetaCyc, so a group may be only a fragment of its pathway.

1. D-ribulose 5-phosphate formate-lyase (L-3,4-dihydroxybutan-2-one 4-phosphate-forming), EC 4.1.99.12
   D-Ribulose5-phosphate → Formate + H+ + 3-4-dihydroxy-2-butanone4-phosphate  (cytosol)
   Genes: (1598_._276_._peg_._1491 or 1598_._276_._peg_._703) and 1598_._276_._peg_._703

2. 5-amino-6-(D-ribitylamino)uracil butanedionetransferase, EC 2.5.1.78
   4--1-D-Ribitylamino-5-aminouracil + 3-4-dihydroxy-2-butanone4-phosphate ⇌ 2 H2O + Phosphate + H+ + 6-7-Dimethyl-8--1-D-ribityllumazine  (cytosol)
   Genes: 1598_._276_._peg_._702

3. 6,7-Dimethyl-8-(1-D-ribityl)lumazine:6,7-dimethyl-8-(1-D-ribityl)lumazine 2,3-butanediyltransferase, EC 2.5.1.9
   H+ + 2 6-7-Dimethyl-8--1-D-ribityllumazine → Riboflavin + 4--1-D-Ribitylamino-5-aminouracil  (cytosol)
   Genes: 1598_._276_._peg_._704

4. ATP:riboflavin 5'-phosphotransferase, EC 2.7.1.26
   ATP + Riboflavin ⇌ ADP + FMN + H+  (cytosol)
   Genes: 1598_._276_._peg_._859 and 1598_._276_._peg_._859

5. ATP:FMN adenylyltransferase, EC 2.7.7.2
   ATP + FMN → PPi + FAD  (cytosol)
   Genes: 1598_._276_._peg_._859 and 1598_._276_._peg_._859

6. GTP 7,8-8,9-dihydrolase (diphosphate-forming), EC 3.5.4.25
   3 H2O + GTP → PPi + Formate + 3 H+ + 2,5-Diamino-6-(5'-phosphoribosylamino)-4-pyrimidineone  (cytosol)
   Genes: 1598_._276_._peg_._703

7. 2,5-Diamino-6-hydroxy-4-(5-phosphoribosylamino)-pyrimidine 2-aminohydrolase, EC 3.5.4.26
   H2O + H+ + 2,5-Diamino-6-(5'-phosphoribosylamino)-4-pyrimidineone → NH3 + 5-Amino-6--5-phosphoribosylaminouracil  (cytosol)
   Genes: 1598_._276_._peg_._705 and 1598_._276_._peg_._705

8. 5-amino-6-(5-phosphoribitylamino)uracil:NADP+ 1'-oxidoreductase, EC 1.1.1.193
   NADP + 5-Amino-6--5-phosphoribitylaminouracil ⇌ NADPH + H+ + 5-Amino-6--5-phosphoribosylaminouracil  (cytosol)
   Genes: 1598_._276_._peg_._705 or 1598_._276_._peg_._705